Plant polysaccharide degradation in Salmonella enterica subsp enterica serovar Typhi str ST0208
Subsystem of AGORA2 Salmonella enterica subsp enterica serovar Typhi str ST0208, a genome-scale metabolic model of Salmonella enterica subsp enterica serovar Typhi str ST0208, version 2.01. It holds 5 reactions and 4 genes.

1. UDP-apiose:apigenin 7-O-beta-D-glucoside 2-O-beta-D-apiofuranosyltransferase (ABGAFT)
   Apigenin 7-O-beta-D-glucoside + UDP-apiose <-> Apigenin 7-O-[beta-D-apiosyl-(1->2)-beta-D-glucoside] + proton + UDP  (cytosol)
   Genes: Y3W_RS0115275

2. ATP:L-arabinose 1-phosphotransferase (ARABPT)
   L-arabinose + ATP <-> ADP + beta-L-Arabinose 1-phosphate  (cytosol)
   Genes: WP_000143961.1 or Y3W_RS0101820

3. a-galactosidase (melibiose) (GALS3), EC 3.2.1.22
   Water + Melibiose -> D-Galactose + D-glucose  (cytosol)
   Genes: Y3W_RS0109815

4. a-galactosidase (stachyose) (STYSGH), EC 3.2.1.22
   Water + Stachyose <-> D-Galactose + Raffinose  (cytosol)
   Genes: Y3W_RS0109815

5. Raffinose galactohydrolase (RAFGH), EC 3.2.1.22
   Water + Raffinose -> D-Galactose + Sucrose  (cytosol)
   Genes: Y3W_RS0109815

Genes: Y3W_RS0115275, WP_000143961.1, Y3W_RS0101820, Y3W_RS0109815